Sulfur cycle - Halomonas sp. BDJS001
KEGG pathway habd01320
Organism: Halomonas sp. BDJS001 (Prokaryotes > Bacteria > other Gammaproteobacteria > Halomonas)
Genes are placed on KEGG's reference pathway by orthology. The organism may not use every step.
Class: Pathway map

[Assimilatory sulfate reduction, sulfate => H2S (module M00176, partly present)]
(1) Sulfate => Adenylyl sulfate. ATP + Sulfate <=> Diphosphate + Adenylyl sulfate (R00529, EC 2.7.7.4). Catalysed by bifunctional enzyme CysN/CysC: cysN (OM794_07280); sulfate adenylyltransferase subunit 1: cysN (OM794_07810); sulfate adenylyltransferase subunit 2: cysD (OM794_07275), cysD (OM794_07805).
(2) Adenylyl sulfate => 3'-Phosphoadenylyl sulfate. ATP + Adenylyl sulfate <=> ADP + 3'-Phosphoadenylyl sulfate (R00509, EC 2.7.1.25). Catalysed by bifunctional enzyme CysN/CysC: cysN.
(3) 3'-Phosphoadenylyl sulfate => Sulfite. Thioredoxin + 3'-Phosphoadenylyl sulfate <=> Thioredoxin disulfide + Sulfite + Adenosine 3',5'-bisphosphate (R02021, EC 1.8.4.8). Catalysed by phosphoadenosine phosphosulfate reductase: OM794_13915.
(4) Sulfite => Hydrogen sulfide. Hydrogen sulfide + 3 NADP+ + 3 H2O <=> Sulfite + 3 NADPH + 3 H+ (R00858, EC 1.8.1.2). Catalysed by sulfite reductase (NADPH) hemoprotein beta-component: OM794_11010.

[Other genes on the map]
- OM794_19420: DoxX family protein [K16937; EC 1.8.5.2]
